Glycerolipid metabolism in Vibrio cholerae O1 str. 2010EL-1786
Subsystem of Path2Models BMID000000140810, a genome-scale metabolic model of Vibrio cholerae O1 str. 2010EL-1786. It holds 9 reactions and 10 genes.
The model assigns no subsystems; reactions are grouped by the KEGG pathway of their KEGG reaction, so a group may be only a fragment of its pathway. Arrows are two-way because the pipeline did not curate directions.

reaction | equation | compartment | EC | gene rule | PMID
ATP:(R)-glycerate 3-phosphotransferase | H(+) + 3-phospho-D-glycerate + ADP <-> D-glycerate + ATP | intracellular | 2.7.1.31 | Vch1786_II0589 | -
D-Glyceraldehyde:NAD+ oxidoreductase | H2O + D-glyceraldehyde + NAD(+) <-> 2 H(+) + NADH(2-) + D-glycerate | intracellular | 1.2.1.3 | Vch1786_I0326 or Vch1786_I1312 | -
Digalactosyl-diacylglycerol galactohydrolase | 3-[alpha-D-galactosyl-(1->6)-beta-D-galactosyl]-1,2-diacyl-sn-glycerol + H2O <-> D-galactopyranose + 1,2-diacyl-3-beta-D-galactosyl-sn-glycerol | intracellular | 3.2.1.22 | Vch1786_I1190 | -
acyl-CoA:1-acyl-sn-glycerol-3-phosphate 2-O-acyltransferase | a 1,2-diacylglycerol-3-phosphate + CoA <-> 1-acyl-sn-glycerol 3-phosphate + acyl-CoA | intracellular | 2.3.1.51 | Vch1786_I2009 | -
acyl-CoA:sn-glycerol-3-phosphate 1-O-acyltransferase | CoA + 1-acyl-sn-glycerol 3-phosphate <-> acyl-CoA + sn-glycerol 3-phosphate(2-) | intracellular | 2.3.1.15 | Vch1786_I1516 or Vch1786_I2314 or Vch1786_I2829 | -
ATP:glycerol 3-phosphotransferase | H(+) + sn-glycerol 3-phosphate(2-) + ADP <-> ATP + alditol | intracellular | 2.7.1.30 | Vch1786_II0430 | -
sn-glycerol-3-phosphate phosphohydrolase | H2O + sn-glycerol 3-phosphate(2-) <-> alditol + phosphate | intracellular | 3.1.3.21 | Vch1786_II0430 | -
ATP:1,2-diacylglycerol 3-phosphotransferase | H(+) + a 1,2-diacylglycerol-3-phosphate + ADP <-> ATP + 1,2-diacyl-sn-glycerol | intracellular | 2.7.1.107 | Vch1786_II0399 | -
1,2-diacyl-sn-glycerol 3-phosphate phosphohydrolase | 1,2-diacyl-sn-glycerol + phosphate <-> a 1,2-diacylglycerol-3-phosphate + H2O | intracellular | 3.1.3.4, 3.1.3.81 | Vch1786_II0399 | -

Genes: Vch1786_II0589, Vch1786_I2009, Vch1786_I1516, Vch1786_I2314, Vch1786_I2829, Vch1786_II0430, Vch1786_I0326, Vch1786_I1312, Vch1786_I1190, Vch1786_II0399